Pantothenate and CoA biosynthesis in Limosilactobacillus antri DSM 16041
Subsystem of Lactobacillus antri DSM 16041 (Tjmoutinho/Lactobacillus), a genome-scale metabolic model of Limosilactobacillus antri DSM 16041. It holds 12 reactions and 8 genes.
The model file names no subsystems; reactions are grouped by the subsystem or pathway that their identifiers have in BiGG, VMH, KEGG or MetaCyc, so a group may be only a fragment of its pathway.

- 2,3-Dihydroxy-isovalerate => H2O + 3-Methyl-2-oxobutanoate in the cytosol. 2,3-Dihydroxy-3-methylbutanoate hydro-lyase (EC 4.2.1.9), encoded by 525309_._8_._peg_._939.
- H2O + 3-Methyl-2-oxobutanoate + 5-10-Methylenetetrahydrofolate <=> Tetrahydrofolate + 2-Dehydropantoate in the cytosol. 5,10-Methylenetetrahydrofolate:3-methyl-2-oxobutanoate hydroxymethyltransferase (EC 2.1.2.11), encoded by 525309_._8_._peg_._1040.
- NADP + Pantoate <=> NADPH + H+ + 2-Dehydropantoate in the cytosol. (R)-Pantoate:NADP+ 2-oxidoreductase (EC 1.1.1.169), encoded by (525309_._8_._peg_._254 or 525309_._8_._peg_._735) or (525309_._8_._peg_._254 or 525309_._8_._peg_._735).
- ATP + PAN <=> ADP + H+ + 4-phosphopantothenate in the cytosol. ATP:pantothenate 4'-phosphotransferase (EC 2.7.1.33), encoded by 525309_._8_._peg_._426 or 525309_._8_._peg_._426.
- CTP + L-Cysteine + 4-phosphopantothenate => PPi + CMP + 2 H+ + (R)-4'-Phosphopantothenoyl-L-cysteine in the cytosol. (R)-4'-Phosphopantothenate:L-cysteine ligase (EC 6.3.2.5), encoded by 525309_._8_._peg_._1469.
- ATP + N-Pantothenoylcysteine <=> ADP + H+ + (R)-4'-Phosphopantothenoyl-L-cysteine in the cytosol. ATP:pantothenate 4'-phosphotransferase (EC 2.7.1.33), encoded by 525309_._8_._peg_._426.
- H+ + (R)-4'-Phosphopantothenoyl-L-cysteine => CO2 + Phosphopantetheine in the cytosol. N-[(R)-4'-Phosphopantothenoyl]-L-cysteine carboxy-lyase (EC 4.1.1.36), encoded by 525309_._8_._peg_._1469 and 525309_._8_._peg_._1469.
- ATP + Phosphopantetheine <=> PPi + Dephospho-CoA in the cytosol. ATP:pantetheine-4'-phosphate adenylyltransferase (EC 2.7.7.3), encoded by 525309_._8_._peg_._1188.
- ATP + Dephospho-CoA => ADP + CoA + H+ in the cytosol. ATP:dephospho-CoA 3'-phosphotransferase (EC 2.7.1.24), encoded by 525309_._8_._peg_._671.
- ATP + Pantetheine <=> ADP + H+ + Phosphopantetheine in the cytosol. ATP:pantothenate 4'-phosphotransferase (EC 2.7.1.33, 2.7.1.34), encoded by 525309_._8_._peg_._426.
- ATP + L-Cysteine + 4-phosphopantothenate => PPi + AMP + 2 H+ + (R)-4'-Phosphopantothenoyl-L-cysteine in the cytosol. (R)-4'-Phosphopantothenate:L-cysteine ligase (EC 6.3.2.5, 6.3.2.51), encoded by 525309_._8_._peg_._1469.
- CoA + apo-ACP => Adenosine 3-5-bisphosphate + ACP in the cytosol. CoA:apo-[acyl-carrier-protein] pantetheinephosphotransferase (EC 2.7.8.-, 2.7.8.7), no gene assigned.

Genes: 525309_._8_._peg_._1469, 525309_._8_._peg_._939, 525309_._8_._peg_._671, 525309_._8_._peg_._1188, 525309_._8_._peg_._426, 525309_._8_._peg_._254, 525309_._8_._peg_._735, 525309_._8_._peg_._1040